Methionine Biosynthesis in Pseudomonas aeruginosa PAO1
Subsystem of Pseudomonas aeruginosa PAO1 SEED model (binfalse/BiVeS-SBML), a genome-scale metabolic model of Pseudomonas aeruginosa PAO1. It holds 18 reactions and 16 genes.

reaction | equation | compartment | EC | gene rule | PMID
5-methyltetrahydrofolate:NAD+ oxidoreductase | NAD + 5-Methyltetrahydrofolate <=> NADH + H+ + 5-10-Methylenetetrahydrofolate | cytosol | 1.5.1.20 | peg.431 | -
5-methyltetrahydrofolate:NADP+ oxidoreductase | NADP + 5-Methyltetrahydrofolate <=> NADPH + H+ + 5-10-Methylenetetrahydrofolate | cytosol | 1.5.1.20 | peg.431 | -
L-Homoserine:NADP+ oxidoreductase | NADP + L-Homoserine <=> NADPH + H+ + L-Aspartate4-semialdehyde | cytosol | 1.1.1.3 | peg.3735 | -
serine O-acetyltransferase | Acetyl-CoA + DL-Serine_C3H7NO3 => CoA + O-Acetyl-L-serine | cytosol | 2.3.1.30 | peg.3815 | -
O3-Acetyl-L-serine acetate-lyase (adding hydrogen sulfide) | H2S + O-Acetyl-L-serine => Acetate + H+ + L-Cysteine | cytosol | 2.5.1.47 | (peg.1062) or (peg.2104) or (peg.2709) | -
O-Acetyl-L-homoserine acetate-lyase (adding methanethiol) | H2S2O3 + O-Acetyl-L-homoserine + trdrd <=> Acetate + Sulfite + Homocysteine + trdox | cytosol | 2.5.1.49 | (peg.3107) or (peg.5022) | -
cysteine synthase (Thiosulfate) | H2S2O3 + O-Acetyl-L-serine + trdrd <=> Acetate + Sulfite + L-Cysteine + trdox | cytosol | 4.2.99.8 | (peg.1062) or (peg.2104) or (peg.2709) | -
L-Cysteine L-homocysteine-lyase (deaminating) | H2O + L-Cysteine => NH3 + Pyruvate + H2S | cytosol | 4.4.1.1 | peg.401 | -
O-Acetyl-L-homoserine acetate-lyase (adding methanethiol) | H2S + O-Acetyl-L-homoserine => Acetate + H+ + Homocysteine | cytosol | 2.5.1.49 | (peg.3107) or (peg.5022) | -
5-Methyltetrahydropteroyltri-L-glutamate:L-homocysteine | Homocysteine + 5-Methyltetrahydropteroyltri-L-glutamate <=> 2-Amino-4-(methylthio)butyric acid + Tetrahydropteroyltri-L-glutamate | cytosol | 2.1.1.14 | peg.1927 | -
ATP:L-methione S-adenosyltransferase | H2O + ATP + 2-Amino-4-(methylthio)butyric acid => Phosphate + PPi + S-Adenosyl-L-methionine | cytosol | 2.5.1.6 | peg.547 | -
5-Methyltetrahydrofolate:L-homocysteine S-methyltransferase | Homocysteine + 5-Methyltetrahydrofolate <=> 2-Amino-4-(methylthio)butyric acid + Tetrahydrofolate | cytosol | 2.1.1.13 | peg.1844 | -
L-Serine hydro-lyase (adding homocysteine) | DL-Serine_C3H7NO3 + Homocysteine <=> H2O + Cystathionine | cytosol | 4.2.1.22 | peg.400 | -
L-Cystathionine Lysteine-lyase (deaminating) | H2O + Cystathionine => NH3 + L-Cysteine + 2-Oxobutyrate | cytosol | 4.4.1.1 | peg.401 | -
O-Succinyl-L-homoserine succinate-lyase (adding cysteine) | H2S + O-Succinyl-L-homoserine <=> Succinate + H+ + Homocysteine | cytosol | 2.5.1.48 | (peg.3107) or (peg.5022) | -
S-Adenosyl-L-homocysteine hydrolase | H2O + S-Adenosyl-homocysteine <=> Homocysteine + Adenosine | cytosol | 3.3.1.1 | peg.433 | -
ATP:L-homoserine O-phosphotransferase | ATP + L-Homoserine <=> ADP + O-Phospho-L-homoserine | cytosol | 2.7.1.39 | peg.5492 | -
Acetyl-CoA:L-homoserine O-acetyltransferase | Acetyl-CoA + L-Homoserine => CoA + O-Acetyl-L-homoserine | cytosol | 2.3.1.31 | peg.391 | -

Genes: peg.3107, peg.5022, peg.431, peg.1927, peg.3735, peg.3815, peg.401, peg.1062, peg.2104, peg.2709, peg.5492, peg.391, peg.547, peg.400, peg.433, peg.1844